Lysine biosynthesis in an organism or community that the file does not name
Subsystem of GCF_964063755.1_Latilactobacillus_sakei_CIRM-BIA1912_protein_gapfilled_noO2_appliedMedium (Shinzen31/content), a genome-scale metabolic model of an organism or community that the file does not name. It holds 3 reactions and 2 genes.
The model file names no subsystems; reactions are grouped by the subsystem or pathway that their identifiers have in BiGG, VMH, KEGG or MetaCyc, so a group may be only a fragment of its pathway.

- L-2-Amino-6-oxopimelate -> tetrahydrodipicolinate + H2O + H+ in the cytosol. rxn03012 (EC 3.5.99.-), no gene assigned.
- UDP-N-acetylmuramoyl-L-alanyl-D-gamma-glutamyl-meso-2-6-diaminopimelate + ATP + Ala-Ala -> ADP + Phosphate + H+ + UDP-N-acetylmuramoyl-L-alanyl-D-glutamyl-6-carboxy-L-lysyl-D-alanyl- D-alanine in the cytosol. UDP-N-acetylmuramoyl-L-alanyl-D-glutamyl-meso-2,6-diaminoheptanedioate:D-alanyl-D-alanine ligase(ADP-forming) (EC 6.3.2.10, 6.3.2.15), encoded by WP_056947558.1.
- N-Succinyl-L-2,6-diaminopimelate + H2O <-> Succinate + LL-2,6-Diaminopimelate in the cytosol. N-Succinyl-LL-2,6-diaminoheptanedioate amidohydrolase (EC 3.5.1.18), encoded by WP_082267808.1.

Genes: WP_056947558.1, WP_082267808.1